Biosynthesis of cofactors - Escherichia coli O55:H7 RM12579 (EPEC) (part 2 of 2)
KEGG pathway elr01240
Organism: Escherichia coli O55:H7 RM12579 (EPEC) (Prokaryotes > Bacteria > Enterobacteria > Escherichia)
Derived from the reference map by orthology, which does not show that the pathway is active here.
Only part of this genome's gene assignments is listed here.

Pyridoxal phosphate biosynthesis, erythrose-4P => pyridoxal-P (module M00124, complete in this genome)
7) Pyridoxine phosphate => Pyridoxal phosphate. Pyridoxine phosphate + Oxygen <=> Hydrogen peroxide + Pyridoxal phosphate (R00278, EC 1.4.3.5). Catalysed by pyridoxamine 5'-phosphate oxidase: ECO55CA74_09990.

Pyrimidine ribonucleotide biosynthesis, UMP => UDP/UTP,CDP/CTP (module M00052, complete in this genome)
1) UMP <=> UDP. ATP + UMP <=> ADP + UDP (R00158, EC 2.7.4.22). Catalysed by uridylate kinase: pyrH (ECO55CA74_00835).
2) UDP <=> UTP. ATP + UDP <=> ADP + UTP (R00156, EC 2.7.4.6). Catalysed by nucleoside-diphosphate kinase: ndk (ECO55CA74_15060).
3) UTP => CTP. ATP + UTP + Ammonia <=> ADP + Orthophosphate + CTP (R00571, EC 6.3.4.2). Catalysed by CTP synthase: pyrG (ECO55CA74_16360). Alternatively: ATP + UTP + L-Glutamine + H2O <=> ADP + Orthophosphate + CTP + L-Glutamate (R00573, EC 6.3.4.2). Catalysed by CTP synthase: pyrG.
4) CTP <=> CDP. ATP + CDP <=> ADP + CTP (R00570, EC 2.7.4.6). Catalysed by nucleoside-diphosphate kinase: ndk.

NAD biosynthesis, aspartate => quinolinate => NAD (module M00115, complete in this genome)
1) L-Aspartate => Iminoaspartate. L-Aspartate + Oxygen <=> Iminoaspartate + Hydrogen peroxide (R00481, EC 1.4.3.16). Catalysed by L-aspartate oxidase: ECO55CA74_15365.
2) Iminoaspartate => Quinolinate. Quinolinate + 2 H2O + Orthophosphate <=> Iminoaspartate + Glycerone phosphate (R04292, EC 2.5.1.72). Catalysed by quinolinate synthase: ECO55CA74_04430.
3) Quinolinate => Nicotinate D-ribonucleotide. Nicotinate D-ribonucleotide + Diphosphate + CO2 <=> Quinolinate + 5-Phospho-alpha-D-ribose 1-diphosphate (R03348, EC 2.4.2.19). Catalysed by nicotinate-nucleotide pyrophosphorylase (carboxylating): ECO55CA74_00535.
4) Nicotinate D-ribonucleotide => Deamino-NAD+. ATP + Nicotinate D-ribonucleotide <=> Diphosphate + Deamino-NAD+ (R03005, EC 2.7.7.18). Catalysed by nicotinate-nucleotide adenylyltransferase: nadD (ECO55CA74_03935).
5) Deamino-NAD+ => NAD+. ATP + Deamino-NAD+ + Ammonia <=> AMP + Diphosphate + NAD+ (R00189, EC 6.3.1.5). Catalysed by NAD+ synthase: nadE (ECO55CA74_10495).

Pantothenate biosynthesis, valine/L-aspartate => pantothenate (module M00119, complete in this genome)
1) L-Valine <=> 3-Methyl-2-oxobutanoic acid. L-Valine + 2-Oxoglutarate <=> 3-Methyl-2-oxobutanoic acid + L-Glutamate (R01214, EC 2.6.1.42). Catalysed by branched-chain amino acid aminotransferase: ECO55CA74_21895.
2) 3-Methyl-2-oxobutanoic acid => 2-Dehydropantoate. 5,10-Methylenetetrahydrofolate + 3-Methyl-2-oxobutanoic acid + H2O <=> Tetrahydrofolate + 2-Dehydropantoate (R01226, EC 2.1.2.11). Catalysed by 3-methyl-2-oxobutanoate hydroxymethyltransferase: panB (ECO55CA74_00660).
3) 2-Dehydropantoate => (R)-Pantoate. (R)-Pantoate + NADP+ <=> 2-Dehydropantoate + NADPH + H+ (R02472, EC 1.1.1.169). Catalysed by 2-dehydropantoate 2-reductase: ECO55CA74_02610.
4) New starting compound: L-Aspartate => beta-Alanine. L-Aspartate <=> beta-Alanine + CO2 (R00489, EC 4.1.1.11). Catalysed by aspartate 1-decarboxylase: ECO55CA74_00645.
5) (R)-Pantoate + beta-Alanine => Pantothenate. ATP + (R)-Pantoate + beta-Alanine <=> AMP + Diphosphate + Pantothenate (R02473, EC 6.3.2.1). Catalysed by pantoate--beta-alanine ligase: panC (ECO55CA74_00655).

Coenzyme A biosynthesis, pantothenate => CoA (module M00120, complete in this genome)
1) Pantothenate => D-4'-Phosphopantothenate. ATP + Pantothenate <=> ADP + D-4'-Phosphopantothenate (R03018, EC 2.7.1.33). Catalysed by type I pantothenate kinase: ECO55CA74_22945.
2) D-4'-Phosphopantothenate => (R)-4'-Phosphopantothenoyl-L-cysteine. CTP + D-4'-Phosphopantothenate + L-Cysteine <=> CMP + Diphosphate + (R)-4'-Phosphopantothenoyl-L-cysteine (R04231, EC 6.3.2.5). Catalysed by phosphopantothenoylcysteine decarboxylase / phosphopantothenate---cysteine ligase: ECO55CA74_20980.
3) (R)-4'-Phosphopantothenoyl-L-cysteine => Pantetheine 4'-phosphate. (R)-4'-Phosphopantothenoyl-L-cysteine <=> Pantetheine 4'-phosphate + CO2 (R03269, EC 4.1.1.36). Catalysed by phosphopantothenoylcysteine decarboxylase / phosphopantothenate---cysteine ligase: ECO55CA74_20980.
4) Pantetheine 4'-phosphate => Dephospho-CoA. ATP + Pantetheine 4'-phosphate <=> Diphosphate + Dephospho-CoA (R03035, EC 2.7.7.3). Catalysed by pantetheine-phosphate adenylyltransferase: coaD (ECO55CA74_20955).
5) Dephospho-CoA => CoA. ATP + Dephospho-CoA <=> ADP + CoA (R00130, EC 2.7.1.24). Catalysed by dephospho-CoA kinase: coaE (ECO55CA74_00505).

Biotin biosynthesis, pimeloyl-ACP/CoA => biotin (module M00123, complete in this genome)
1) Pimeloyl-[acyl-carrier protein] => 8-Amino-7-oxononanoate. Pimeloyl-[acyl-carrier protein] + L-Alanine <=> 8-Amino-7-oxononanoate + Acyl-carrier protein + CO2 (R10124, EC 2.3.1.47). Catalysed by 8-amino-7-oxononanoate synthase: ECO55CA74_04870, ECO55CA74_17640.
2) New starting compound: Pimeloyl-CoA => 8-Amino-7-oxononanoate. Pimeloyl-CoA + L-Alanine <=> 8-Amino-7-oxononanoate + CoA + CO2 (R03210, EC 2.3.1.47). Catalysed by 8-amino-7-oxononanoate synthase: ECO55CA74_04870, ECO55CA74_17640.
3) 8-Amino-7-oxononanoate => 7,8-Diaminononanoate. S-Adenosyl-L-methionine + 8-Amino-7-oxononanoate <=> S-Adenosyl-4-methylthio-2-oxobutanoate + 7,8-Diaminononanoate (R03231, EC 2.6.1.62). Catalysed by adenosylmethionine---8-amino-7-oxononanoate aminotransferase: ECO55CA74_04860.
4) 7,8-Diaminononanoate => Dethiobiotin. ATP + 7,8-Diaminononanoate + CO2 <=> ADP + Orthophosphate + Dethiobiotin (R03182, EC 6.3.3.3). Catalysed by dethiobiotin synthetase: bioD (ECO55CA74_04880), ECO55CA74_09755.
5) Dethiobiotin => Biotin. Dethiobiotin + Sulfur donor + 2 S-Adenosyl-L-methionine + 2 e- + 2 H+ <=> Biotin + 2 L-Methionine + 2 5'-Deoxyadenosine (R01078, EC 2.8.1.6). Catalysed by biotin synthase: ECO55CA74_04865.

Molybdenum cofactor biosynthesis, GTP => molybdenum cofactor (module M00880, complete in this genome)
1) GTP => (8S)-3',8-Cyclo-7,8-dihydroguanosine 5'-triphosphate. GTP + S-Adenosyl-L-methionine + Reduced acceptor <=> (8S)-3',8-Cyclo-7,8-dihydroguanosine 5'-triphosphate + 5'-Deoxyadenosine + L-Methionine + Acceptor (R09394, EC 4.1.99.22). Catalysed by GTP 3',8-cyclase: moaA (ECO55CA74_04895).
2) (8S)-3',8-Cyclo-7,8-dihydroguanosine 5'-triphosphate => Precursor Z. (8S)-3',8-Cyclo-7,8-dihydroguanosine 5'-triphosphate + H2O <=> Precursor Z + Diphosphate (R11372, EC 4.6.1.17). Catalysed by cyclic pyranopterin monophosphate synthase: moaC (ECO55CA74_04905).
3) Precursor Z => Molybdopterin. Precursor Z + 2 Thiocarboxy-[sulfur-carrier protein] <=> Molybdopterin + 2 Sulfur-carrier protein (R09395, EC 2.8.1.12). Catalysed by molybdopterin synthase catalytic subunit: moaE (ECO55CA74_04915).
4) Molybdopterin => Adenylated molybdopterin. ATP + Molybdopterin <=> Diphosphate + Adenylated molybdopterin (R09726, EC 2.7.7.75). Catalysed by molybdopterin adenylyltransferase: ECO55CA74_04900; molybdopterin adenylyltransferase: mogA (ECO55CA74_00045).
5) Adenylated molybdopterin => Molybdoenzyme molybdenum cofactor. Adenylated molybdopterin + Molybdate <=> Molybdoenzyme molybdenum cofactor + AMP + H2O (R09735, EC 2.10.1.1). Catalysed by molybdopterin molybdotransferase: ECO55CA74_05130.

Adenine ribonucleotide biosynthesis, IMP => ADP,ATP (module M00049, complete in this genome)
1) IMP => N6-(1,2-Dicarboxyethyl)-AMP. GTP + IMP + L-Aspartate <=> GDP + Orthophosphate + N6-(1,2-Dicarboxyethyl)-AMP (R01135, EC 6.3.4.4). Catalysed by adenylosuccinate synthase: ECO55CA74_23990.
2) N6-(1,2-Dicarboxyethyl)-AMP => AMP. N6-(1,2-Dicarboxyethyl)-AMP <=> Fumarate + AMP (R01083, EC 4.3.2.2). Catalysed by adenylosuccinate lyase: ECO55CA74_06875.
3) AMP => ADP. ATP + AMP <=> 2 ADP (R00127, EC 2.7.4.3). Catalysed by adenylate kinase: adk (ECO55CA74_02860).
4) ADP => ATP. ATP + NDP <=> ADP + Nucleoside triphosphate (R00331, EC 2.7.4.6). Catalysed by nucleoside-diphosphate kinase: ndk.

Lipoic acid biosynthesis, plants and bacteria, octanoyl-ACP => dihydrolipoyl-E2/H (module M00881, complete in this genome)
1) Octanoyl-[acp] => [Lipoyl-carrier protein E2]-N6-octanoyl-L-lysine. Octanoyl-[acp] + Lipoyl-carrier protein E2 <=> [Lipoyl-carrier protein E2]-N6-octanoyl-L-lysine + Acyl-carrier protein (R12427, EC 2.3.1.181). Catalysed by lipoyl(octanoyl) transferase: ECO55CA74_03890.
2) [Lipoyl-carrier protein E2]-N6-octanoyl-L-lysine => Enzyme N6-(dihydrolipoyl)lysine. [Lipoyl-carrier protein E2]-N6-octanoyl-L-lysine + [Fe-S] cluster scaffold protein carrying a [4Fe-4S]2+ cluster + 2 S-Adenosyl-L-methionine + 2 Reduced [2Fe-2S] ferredoxin + 8 H+ <=> Enzyme N6-(dihydrolipoyl)lysine + [Fe-S] cluster scaffold protein + 2 Hydrogen sulfide + 4 Fe2+ + 2 L-Methionine + 2 5'-Deoxyadenosine + 2 Oxidized [2Fe-2S] ferredoxin (R12423, EC 2.8.1.8). Catalysed by lipoyl synthase: ECO55CA74_03880.
3) From the substrate of step 1: Octanoyl-[acp] => [Glycine cleavage system H]-N6-octanoyl-L-lysine. Octanoyl-[acp] + Glycine cleavage system H <=> [Glycine cleavage system H]-N6-octanoyl-L-lysine + Acyl-carrier protein (R12428, EC 2.3.1.181). Catalysed by lipoyl(octanoyl) transferase: ECO55CA74_03890.
4) [Glycine cleavage system H]-N6-octanoyl-L-lysine => Dihydrolipoylprotein. [Glycine cleavage system H]-N6-octanoyl-L-lysine + [Fe-S] cluster scaffold protein carrying a [4Fe-4S]2+ cluster + 2 S-Adenosyl-L-methionine + 2 Reduced [2Fe-2S] ferredoxin + 8 H+ <=> Dihydrolipoylprotein + [Fe-S] cluster scaffold protein + 2 Hydrogen sulfide + 4 Fe2+ + 2 L-Methionine + 2 5'-Deoxyadenosine + 2 Oxidized [2Fe-2S] ferredoxin (R12424, EC 2.8.1.8). Catalysed by lipoyl synthase: ECO55CA74_03880.

Glutathione biosynthesis, glutamate => glutathione (module M00118, complete in this genome)
1) L-Glutamate => gamma-L-Glutamyl-L-cysteine. ATP + L-Glutamate + L-Cysteine <=> ADP + Orthophosphate + gamma-L-Glutamyl-L-cysteine (R00894, EC 6.3.2.2). Catalysed by glutamate---cysteine ligase: ECO55CA74_15890.
2) gamma-L-Glutamyl-L-cysteine => Glutathione. ATP + gamma-L-Glutamyl-L-cysteine + Glycine <=> ADP + Orthophosphate + Glutathione (R00497, EC 6.3.2.3). Catalysed by glutathione synthase: ECO55CA74_17190.

Cobalamin biosynthesis, cobyrinate a,c-diamide => cobalamin (module M00122, partly present)
1) Cob(II)yrinate a,c diamide => Adenosyl cobyrinate a,c diamide. 2 ATP + 2 Cob(II)yrinate a,c diamide + [Reduced NADPH---hemoprotein reductase] <=> 2 Triphosphate + 2 Adenosyl cobyrinate a,c diamide + [Oxidized NADPH---hemoprotein reductase] (R12184, EC 2.5.1.17). Catalysed by cob(I)alamin adenosyltransferase: ECO55CA74_04315, ECO55CA74_07825.
2) Adenosyl cobyrinate a,c diamide => Adenosyl cobyrinate hexaamide. Reaction R05225.
3) Adenosyl cobyrinate hexaamide => Adenosyl cobinamide. Reaction R07302.
4) Adenosyl cobinamide => Adenosyl cobinamide phosphate. Adenosyl cobinamide + ATP <=> Adenosyl cobinamide phosphate + ADP (R05221, EC 2.7.1.156). Catalysed by adenosylcobinamide kinase / adenosylcobinamide-phosphate guanylyltransferase: cobU (ECO55CA74_12030). Alternatively: Adenosyl cobinamide + GTP <=> Adenosyl cobinamide phosphate + GDP (R06558, EC 2.7.1.156). Catalysed by adenosylcobinamide kinase / adenosylcobinamide-phosphate guanylyltransferase: cobU.
5) Adenosyl cobinamide phosphate => Adenosine-GDP-cobinamide. Adenosyl cobinamide phosphate + GTP <=> Adenosine-GDP-cobinamide + Diphosphate (R05222, EC 2.7.7.62). Catalysed by adenosylcobinamide kinase / adenosylcobinamide-phosphate guanylyltransferase: cobU.
6) New starting compound: Dimethylbenzimidazole => N1-(5-Phospho-alpha-D-ribosyl)-5,6-dimethylbenzimidazole. Nicotinate D-ribonucleotide + Dimethylbenzimidazole <=> Nicotinate + N1-(5-Phospho-alpha-D-ribosyl)-5,6-dimethylbenzimidazole + H+ (R04148, EC 2.4.2.21). Catalysed by nicotinate-nucleotide--dimethylbenzimidazole phosphoribosyltransferase: cobT (ECO55CA74_12020).
7) N1-(5-Phospho-alpha-D-ribosyl)-5,6-dimethylbenzimidazole => alpha-Ribazole. N1-(5-Phospho-alpha-D-ribosyl)-5,6-dimethylbenzimidazole + H2O <=> alpha-Ribazole + Orthophosphate (R04594, EC 3.1.3.73). Catalysed by alpha-ribazole phosphatase: ECO55CA74_03930.
8) Adenosine-GDP-cobinamide + alpha-Ribazole => Cobamide coenzyme. Cobamide coenzyme + GMP <=> Adenosine-GDP-cobinamide + alpha-Ribazole (R05223, EC 2.7.8.26). Catalysed by adenosylcobinamide-GDP ribazoletransferase: cobS (ECO55CA74_12025).

De novo pyrimidine biosynthesis, glutamine (+ PRPP) => UMP (module M00051, partly present)
1) L-Glutamine => Carbamoyl phosphate. 2 ATP + L-Glutamine + HCO3- + H2O <=> 2 ADP + Orthophosphate + L-Glutamate + Carbamoyl phosphate (R00575, EC 6.3.5.5). Catalysed by carbamoyl-phosphate synthase large subunit: carB (ECO55CA74_00165); carbamoyl-phosphate synthase small subunit: ECO55CA74_00160.
2) Carbamoyl phosphate => N-Carbamoyl-L-aspartate. Carbamoyl phosphate + L-Aspartate <=> Orthophosphate + N-Carbamoyl-L-aspartate (R01397, EC 2.1.3.2). Catalysed by aspartate carbamoyltransferase catalytic subunit: pyrB (ECO55CA74_24335).
3) N-Carbamoyl-L-aspartate => (S)-Dihydroorotate. (S)-Dihydroorotate + H2O <=> N-Carbamoyl-L-aspartate (R01993, EC 3.5.2.3). Catalysed by dihydroorotase: ECO55CA74_06445.
4) (S)-Dihydroorotate => Orotate. (S)-Dihydroorotate + Quinone <=> Orotate + Hydroquinone (R01868, EC 1.3.5.2). Catalysed by dihydroorotate dehydrogenase: ECO55CA74_05760.
5) Orotate + 5-Phospho-alpha-D-ribose 1-diphosphate => Orotidine 5'-phosphate. Orotidine 5'-phosphate + Diphosphate <=> Orotate + 5-Phospho-alpha-D-ribose 1-diphosphate (R01870, EC 2.4.2.10). Catalysed by orotate phosphoribosyltransferase: pyrE (ECO55CA74_20995).
6) Orotidine 5'-phosphate => UMP. Orotidine 5'-phosphate <=> UMP + CO2 (R00965, EC 4.1.1.23). Catalysed by orotidine-5'-phosphate decarboxylase: ECO55CA74_07895.

C1-unit interconversion, prokaryotes (module M00140, partly present)
1) Tetrahydrofolate => 5,10-Methylenetetrahydrofolate. 5,10-Methylenetetrahydrofolate + Glycine + H2O <=> Tetrahydrofolate + L-Serine (R00945, EC 2.1.2.1). Catalysed by glycine hydroxymethyltransferase: glyA (ECO55CA74_15250).
2) 5,10-Methylenetetrahydrofolate <=> 5,10-Methenyltetrahydrofolate. 5,10-Methylenetetrahydrofolate + NADP+ <=> 5,10-Methenyltetrahydrofolate + NADPH (R01220, EC 1.5.1.5). Catalysed by methylenetetrahydrofolate dehydrogenase (NADP+) / methenyltetrahydrofolate cyclohydrolase: ECO55CA74_03170.
3) 5,10-Methenyltetrahydrofolate <=> 10-Formyltetrahydrofolate. 5,10-Methenyltetrahydrofolate + H2O <=> 10-Formyltetrahydrofolate + H+ (R01655, EC 3.5.4.9). Catalysed by methylenetetrahydrofolate dehydrogenase (NADP+) / methenyltetrahydrofolate cyclohydrolase: ECO55CA74_03170.
4) 10-Formyltetrahydrofolate => Tetrahydrofolate. Reaction R00943.

Further reactions
  Coproporphyrin III => Fe-coproporphyrin III. Fe-coproporphyrin III + 2 H+ <=> Coproporphyrin III + Fe2+ (R11329, EC 4.99.1.9). Catalysed by protoporphyrin/coproporphyrin ferrochelatase: hemH.
  D-Fructose 6-phosphate => D-Mannose 6-phosphate. D-Mannose 6-phosphate <=> D-Fructose 6-phosphate (R00772, EC 5.3.1.8). Catalysed by mannose-6-phosphate isomerase: ECO55CA74_09855.
  D-Glucose 1-phosphate => UDP-glucose. UTP + D-Glucose 1-phosphate <=> Diphosphate + UDP-glucose (R00289, EC 2.7.7.9). Catalysed by UTP--glucose-1-phosphate uridylyltransferase: ECO55CA74_07345, ECO55CA74_12335.
  UDP-glucose => UDP-glucuronate. UDP-glucose + H2O + 2 NAD+ <=> UDP-glucuronate + 2 NADH + 2 H+ (R00286, EC 1.1.1.22). Catalysed by UDPglucose 6-dehydrogenase: ECO55CA74_12255.
  beta-D-Glucuronoside => D-Glucuronate. H2O + beta-D-Glucuronoside <=> D-Glucuronate + Alcohol (R01478, EC 3.2.1.31). Catalysed by beta-glucuronidase: ECO55CA74_09880.
  Thiamin monophosphate => Thiamine. Thiamin monophosphate + H2O <=> Thiamine + Orthophosphate (R02135, EC 3.1.3.1). Catalysed by alkaline phosphatase: ECO55CA74_02370.
  8-Amino-7-(carboxyamino)nonanoate => Dethiobiotin. 8-Amino-7-(carboxyamino)nonanoate + ATP <=> Dethiobiotin + ADP + Orthophosphate (R12934, EC 6.3.3.3). Catalysed by dethiobiotin synthetase: bioD, ECO55CA74_09755.
  Chorismate => 4-Amino-4-deoxychorismate. Chorismate + L-Glutamine <=> 4-Amino-4-deoxychorismate + L-Glutamate (R01716, EC 2.6.1.85). Catalysed by para-aminobenzoate synthetase component II: ECO55CA74_19405; para-aminobenzoate synthetase component I: pabB (ECO55CA74_10870).
  4-Amino-4-deoxychorismate => 4-Aminobenzoate. 4-Amino-4-deoxychorismate <=> 4-Aminobenzoate + Pyruvate (R05553, EC 4.1.3.38). Catalysed by 4-amino-4-deoxychorismate lyase: ECO55CA74_06615.
  Phylloquinone => Phylloquinol. Phylloquinone + NADH + H+ <=> Phylloquinol + NAD+ (R03816, EC 1.6.5.2). Catalysed by NAD(P)H dehydrogenase (quinone): ECO55CA74_06055; NAD(P)H dehydrogenase (quinone): ECO55CA74_24165.
  Heme => Heme O. Heme + H2O + trans,trans-Farnesyl diphosphate <=> Heme O + Diphosphate (R07411, EC 2.5.1.141). Catalysed by heme o synthase: ECO55CA74_02625.
  GTP => 7,8-Dihydroneopterin 3'-triphosphate. GTP + H2O <=> 7,8-Dihydroneopterin 3'-triphosphate + Formate (R00424, EC 3.5.4.16). Catalysed by GTP cyclohydrolase IA: folE.
  7,8-Dihydroneopterin 3'-triphosphate => 6-Pyruvoyltetrahydropterin. 7,8-Dihydroneopterin 3'-triphosphate <=> 6-Pyruvoyltetrahydropterin + Triphosphate (R04286, EC 4.2.3.12). Catalysed by 6-pyruvoyltetrahydropterin/6-carboxytetrahydropterin synthase: ECO55CA74_16260.
  4-Methyl-5-(2-phosphooxyethyl)thiazole + 4-Amino-5-hydroxymethyl-2-methylpyrimidine diphosphate => Thiamin monophosphate. 4-Amino-5-hydroxymethyl-2-methylpyrimidine diphosphate + 4-Methyl-5-(2-phosphooxyethyl)thiazole <=> Diphosphate + Thiamin monophosphate (R03223, EC 2.5.1.3). Catalysed by thiamine-phosphate pyrophosphorylase: ECO55CA74_23025.
  Menaquinone => Menaquinol. Menaquinone + H+ + NADH <=> Menaquinol + NAD+ (R02964, EC 1.6.5.2). Catalysed by NAD(P)H dehydrogenase (quinone): ECO55CA74_06055; NAD(P)H dehydrogenase (quinone): ECO55CA74_24165.
  NAD+ => NADP+. ATP + NAD+ <=> ADP + NADP+ (R00104, EC 2.7.1.23). Catalysed by NAD+ kinase: ECO55CA74_15545.
  Dihydrofolate <=> Folate. Dihydrofolate + NAD+ <=> Folate + NADH + H+ (R02235, EC 1.5.1.3). Catalysed by dihydrofolate reductase: folA.
  Folate => Tetrahydrofolate. Tetrahydrofolate + 2 NAD+ <=> Folate + 2 NADH + 2 H+ (R00937, EC 1.5.1.3). Catalysed by dihydrofolate reductase: folA.
  Tetrahydrofolate <=> THF-L-glutamate. ATP + Tetrahydrofolate + L-Glutamate <=> ADP + Orthophosphate + THF-L-glutamate (R00942, EC 6.3.2.17). Catalysed by dihydrofolate synthase / folylpolyglutamate synthase: ECO55CA74_14135.
  Folate => Tetrahydrofolate. Tetrahydrofolate + 2 NADP+ <=> Folate + 2 NADPH + 2 H+ (R00940, EC 1.5.1.3). Catalysed by dihydrofolate reductase: folA.
  Dihydrofolate <=> Folate. Dihydrofolate + NADP+ <=> Folate + NADPH + H+ (R02236, EC 1.5.1.3). Catalysed by dihydrofolate reductase: folA.
  4-Amino-5-hydroxymethyl-2-methylpyrimidine => 4-Amino-2-methyl-5-(phosphooxymethyl)pyrimidine. ATP + 4-Amino-5-hydroxymethyl-2-methylpyrimidine <=> ADP + 4-Amino-2-methyl-5-(phosphooxymethyl)pyrimidine (R03471, EC 2.7.1.49). Catalysed by hydroxymethylpyrimidine/phosphomethylpyrimidine kinase: ECO55CA74_12685.
  5-(2-Hydroxyethyl)-4-methylthiazole => 4-Methyl-5-(2-phosphooxyethyl)thiazole. ATP + 5-(2-Hydroxyethyl)-4-methylthiazole <=> ADP + 4-Methyl-5-(2-phosphooxyethyl)thiazole (R04448, EC 2.7.1.50). Catalysed by hydroxyethylthiazole kinase: ECO55CA74_12690.
  Enzyme N6-(dihydrolipoyl)lysine <=> Enzyme N6-(lipoyl)lysine. Enzyme N6-(dihydrolipoyl)lysine + NAD+ <=> Enzyme N6-(lipoyl)lysine + NADH + H+ (R07618, EC 1.8.1.4). Catalysed by dihydrolipoyl dehydrogenase: ECO55CA74_00570.
  Pyridoxal <=> Pyridoxal phosphate. ATP + Pyridoxal <=> ADP + Pyridoxal phosphate (R00174, EC 2.7.1.35). Catalysed by pyridoxine kinase: ECO55CA74_09980, pdxK (ECO55CA74_14600).
  L-Methionine => S-Adenosyl-L-methionine. Orthophosphate + Diphosphate + S-Adenosyl-L-methionine <=> ATP + L-Methionine + H2O (R00177, EC 2.5.1.6). Catalysed by S-adenosylmethionine synthetase: ECO55CA74_17165.
  Nicotinamide => Nicotinate. Nicotinamide + H2O <=> Nicotinate + Ammonia (R01268, EC 3.5.1.19). Catalysed by nicotinamidase/pyrazinamidase: ECO55CA74_10645.
  Nicotinate => Nicotinate D-ribonucleotide. Nicotinate D-ribonucleotide + Diphosphate + ADP + Orthophosphate <=> Nicotinate + 5-Phospho-alpha-D-ribose 1-diphosphate + ATP + H2O + H+ (R01724, EC 6.3.4.21). Catalysed by nicotinate phosphoribosyltransferase: ECO55CA74_05685.
  Cob(I)alamin => Cobamide coenzyme. ATP + Cob(I)alamin <=> Triphosphate + Cobamide coenzyme (R01492, EC 2.5.1.154, 2.5.1.17). Catalysed by ethanolamine utilization cobalamin adenosyltransferase: ECO55CA74_14755; cob(I)alamin adenosyltransferase: ECO55CA74_04315, ECO55CA74_07825.
  Pyridoxine <=> Pyridoxine phosphate. ATP + Pyridoxine <=> ADP + Pyridoxine phosphate (R01909, EC 2.7.1.35). Catalysed by pyridoxine kinase: ECO55CA74_09980, pdxK.
  L-Cysteine => [Enzyme]-S-sulfanylcysteine. [Enzyme]-cysteine + L-Cysteine <=> [Enzyme]-S-sulfanylcysteine + L-Alanine (R07460, EC 2.8.1.7). Catalysed by cysteine desulfurase: ECO55CA74_15140.
  Octanoic acid => [Lipoyl-carrier protein E2]-N6-octanoyl-L-lysine. ATP + Octanoic acid + Lipoyl-carrier protein E2 <=> [Lipoyl-carrier protein E2]-N6-octanoyl-L-lysine + AMP + Diphosphate (R12429, EC 6.3.1.20). Catalysed by lipoate---protein ligase: ECO55CA74_25010.
  7,8-Dihydrobiopterin => Tetrahydrobiopterin. Tetrahydrobiopterin + NADP+ <=> 7,8-Dihydrobiopterin + NADPH + H+ (R11765, EC 1.5.1.3). Catalysed by dihydrofolate reductase: folA.
  THF-polyglutamate <=> THF-polyglutamate. ATP + THF-polyglutamate(n) + L-Glutamate <=> ADP + Orthophosphate + THF-polyglutamate(n+1) (R04241, EC 6.3.2.17). Catalysed by dihydrofolate synthase / folylpolyglutamate synthase: ECO55CA74_14135.

Modules complete in this genome
  Riboflavin biosynthesis, plants and bacteria, GTP => riboflavin/FMN/FAD (M00125)
  Tetrahydrofolate biosynthesis, GTP => THF (M00126)
  Thiamine biosynthesis, prokaryotes, AIR (+ DXP/tyrosine) => TMP/TPP (M00127)
  Adenine ribonucleotide biosynthesis, IMP => ADP,ATP (M00049)
  Pyrimidine ribonucleotide biosynthesis, UMP => UDP/UTP,CDP/CTP (M00052)
  NAD biosynthesis, aspartate => quinolinate => NAD (M00115)
  Menaquinone biosynthesis, chorismate (+ polyprenyl-PP) => menaquinol (M00116)
  Ubiquinone biosynthesis, prokaryotes, chorismate (+ polyprenyl-PP) => ubiquinol (M00117)
  Glutathione biosynthesis, glutamate => glutathione (M00118)
  Pantothenate biosynthesis, valine/L-aspartate => pantothenate (M00119)
  Coenzyme A biosynthesis, pantothenate => CoA (M00120)
  Heme biosynthesis, plants and bacteria, glutamate => heme (M00121)
  Biotin biosynthesis, pimeloyl-ACP/CoA => biotin (M00123)
  Pyridoxal phosphate biosynthesis, erythrose-4P => pyridoxal-P (M00124)
  Pimeloyl-ACP biosynthesis, BioC-BioH pathway, malonyl-ACP => pimeloyl-ACP (M00572)
  Siroheme biosynthesis, glutamyl-tRNA => siroheme (M00846)
  Lipoic acid biosynthesis, plants and bacteria, octanoyl-ACP => dihydrolipoyl-E2/H (M00881)
  Molybdenum cofactor biosynthesis, GTP => molybdenum cofactor (M00880)
